KBase model GCF_000974425.1: Transport, Inner Membrane
Organism: Spirosoma radiotolerans
10 reactions and 13 genes.
The model file names no subsystems; reactions are grouped by the subsystem or pathway that their identifiers have in BiGG, VMH, KEGG or MetaCyc, so a group may be only a fragment of its pathway.

reaction | equation | compartment | EC | gene rule | PMID
Na+/glutamate symport | L-Glutamate [extracellular space] + Na+ [extracellular space] <-> L-Glutamate [cytosol] + Na+ [cytosol] | several | - | SD10_RS11120 | -
D-gluconate transport via proton symport, reversible | H+ [extracellular space] + GLCN [extracellular space] <-> H+ [cytosol] + GLCN [cytosol] | several | - | SD10_RS09305 and SD10_RS06745 | -
arginine/ornithine antiporter | L-Arginine [extracellular space] + Ornithine [cytosol] <-> L-Arginine [cytosol] + Ornithine [extracellular space] | several | - | SD10_RS09120 | -
D-glucuronate transport via proton symport, reversible | H+ [extracellular space] + Glucuronate [extracellular space] <-> H+ [cytosol] + Glucuronate [cytosol] | several | 2.A.1.14.- | SD10_RS04300 and SD10_RS06915 and SD10_RS15905 and SD10_RS01465 | -
D-galacturonate transport via proton symport, reversible | H+ [extracellular space] + D-Galacturonate [extracellular space] <-> H+ [cytosol] + D-Galacturonate [cytosol] | several | 2.A.1.14.- | SD10_RS04300 and SD10_RS06915 and SD10_RS15905 and SD10_RS01465 | -
Glycine betaine transport via ABC system | H2O [cytosol] + ATP [cytosol] + BET [extracellular space] -> ADP [cytosol] + Phosphate [cytosol] + H+ [cytosol] + BET [cytosol] | several | 3.A.1.12.- | SD10_RS04900 | -
nonpolar-amino-acid-transporting ATPase | H2O [cytosol] + ATP [cytosol] + L-Proline [extracellular space] -> ADP [cytosol] + Phosphate [cytosol] + H+ [cytosol] + L-Proline [cytosol] | several | 3.6.3.22 | SD10_RS04900 | -
manganese transport in via proton symport | Mn2+ [extracellular space] + H+ [extracellular space] -> Mn2+ [cytosol] + H+ [cytosol] | several | 2.A.55.-.- | SD10_RS19020 and SD10_RS15785 | -
L-rhamnose transport via proton symport | H+ [extracellular space] + L-Rhamnose [extracellular space] <-> H+ [cytosol] + L-Rhamnose [cytosol] | several | - | SD10_RS13405 and SD10_RS05400 | -
D-glucose transport via PEP:Pyr PTS | D-Glucose [extracellular space] + Phosphoenolpyruvate [cytosol] -> Pyruvate [cytosol] + D-glucose-6-phosphate [cytosol] | several | - | - | -